# De Novo Triacylglycerol Biosynthesis TG(14:0/20:5(5Z,8Z,11Z,14Z,17Z)/18:0) (PW169318)

Organism: Rattus norvegicus
Category: Metabolic
Propagated by homology from PW017720

## Description
A triglyceride (TG, triacylglycerol, TAG, or triacylglyceride) is an ester derived from glycerol and three fatty acids. Triglycerides are the main constituents of body fat in humans and other animals, as well as vegetable fat. They are also present in the blood to enable the bidirectional transference of adipose fat and blood glucose from the liver, and are a major component of human skin oils. (Wikipedia) De novo biosynthesis of triglycerides is also known as the phosphatidic acid pathway, and it is mainly associated with the liver and adipose tissue. All membrane-localized enzymes are coloured dark green in the image. First, dihydroxyacetone phosphate (or glycerone phosphate) from glycolysis is used by the cytosolic enzyme glycerol-3-phosphate dehydrogenase [NAD(+)] to synthesize sn-glycerol 3-phosphate. Second, the mitochondrial outer membrane enzyme glycerol-3-phosphate acyltransferase esterifies an acyl-group to the sn-1 position of sn-glycerol 3-phosphate to form 1-acyl-sn-glycerol 3-phosphate (lysophosphatidic acid or LPA). The next three steps are localized to the endoplasmic reticulum membrane. The enzyme 1-acyl-sn-glycerol-3-phosphate acyltransferase converts LPA into phosphatidic acid (1,2-diacyl-sn-glycerol 3-phosphate) by esterifying an acyl-group to the sn-2 position of the glycerol backbone. Next, magnesium-dependent phosphatidate phosphatase catalyzes the conversion of phosphatidic acid into diacylglycerol. Last, the enzyme diacylglycerol O-acyltransferase synthesizes triacylglycerol from diacylglycerol and a fatty acyl-CoA.

## Proteins
Glycerol-3-phosphate dehydrogenase [NAD(+)], cytoplasmic (Gpd1, Q5I0F4)

## Metabolites
Coenzyme A; DG(14:0/20:5(5Z,8Z,11Z,14Z,17Z)/0:0); Dihydroxyacetone phosphate; Eicosapentaenoyl-CoA; Glycerol 3-phosphate; Hydrogen Ion; LysoPA(14:0/0:0); NAD; NADH; PA(14:0/20:5(5Z,8Z,11Z,14Z,17Z)); Phosphate; Stearoyl-CoA; Tetradecanoyl-CoA ; TG(14:0/20:5(5Z,8Z,11Z,14Z,17Z)/18:0); Water

## Reactions among these elements
1. Dihydroxyacetone phosphate + NADH => Glycerol 3-phosphate + NAD; enzyme: Glycerol-3-phosphate dehydrogenase [NAD(+)], cytoplasmic
2. Tetradecanoyl-CoA  + Glycerol 3-phosphate => Coenzyme A + LysoPA(14:0/0:0); enzyme: Glycerol-3-phosphate acyltransferase (Gpat2), glycerol-3-phosphate acyltransferase
3. LysoPA(14:0/0:0) + Eicosapentaenoyl-CoA => Coenzyme A + PA(14:0/20:5(5Z,8Z,11Z,14Z,17Z)); enzyme: 1-Acyl-sn-glycerol-3-phosphate acyltransferase
4. PA(14:0/20:5(5Z,8Z,11Z,14Z,17Z)) + Water => DG(14:0/20:5(5Z,8Z,11Z,14Z,17Z)/0:0) + Phosphate; enzyme: Phosphatidate phosphatase
5. DG(14:0/20:5(5Z,8Z,11Z,14Z,17Z)/0:0) + Stearoyl-CoA => TG(14:0/20:5(5Z,8Z,11Z,14Z,17Z)/18:0) + Coenzyme A; enzyme: Diacylglycerol O-acyltransferase